B_wexlerae (DriesClose/Validation-PaRMMoSaHN): thyroid hormone metabolism II (via conjugation and/or degradation)
Organism: an organism or community that the file does not name
21 reactions and 1 gene.

reaction | equation | compartment | EC | gene rule | PMID
UDPglucuronate beta-D-glucuronosyltransferase(acceptor-unspecific) | UDPglucuronate + Estrone <-> UDP + Estrone glucuronide | cytosol | 2.4.1.17 | KMAKEL_19580 | -
UDPglucuronate beta-D-glucuronosyltransferase(acceptor-unspecific) | 2 H+ + 2 UDPglucuronate + Bilirubin -> 2 UDP + Bilirubin-bisglucuronoside | cytosol | 2.4.1.17 | KMAKEL_19580 | -
UDPglucuronate beta-D-glucuronosyltransferase(acceptor-unspecific) | UDPglucuronate + Androsterone <-> UDP + Androsterone glucuronide | cytosol | 2.4.1.17 | KMAKEL_19580 | -
17beta-hydroxysteroid UDP-glucuronosyltransferase | Testosterone + UDPglucuronate <-> UDP + Testosterone glucuronide | cytosol | 2.4.1.17 | KMAKEL_19580 | -
rxn02078 | H+ + Tretin M + UDPglucuronate -> UDP + Retinoyl glucuronide | cytosol | 2.4.1.17 | KMAKEL_19580 | -
UDPglucuronate beta-D-glucuronosyltransferase(acceptor-unspecific) | UDPglucuronate + Estradiol <-> UDP + Estradiol-17beta 3-glucuronide | cytosol | 2.4.1.17 | KMAKEL_19580 | -
UDPglucuronate beta-D-glucuronosyltransferase(acceptor-unspecific) | UDPglucuronate + Etiocholan-3alpha-ol-17-one <-> UDP + Etiocholan-3alpha-ol-17-one 3-glucuronide | cytosol | 2.4.1.17 | KMAKEL_19580 | -
UDPglucuronate beta-D-glucuronosyltransferase(acceptor-unspecific) | UDPglucuronate + 2-Methoxyestrone <-> UDP + 2-Methoxyestrone 3-glucuronide | cytosol | 2.4.1.17 | KMAKEL_19580 | -
UDPglucuronate beta-D-glucuronosyltransferase(acceptor-unspecific) | UDPglucuronate + 2-Methoxyestradiol-17beta <-> UDP + 2-Methoxy-estradiol-17beta 3-glucuronide | cytosol | 2.4.1.17 | KMAKEL_19580 | -
UDPglucuronate beta-D-glucuronosyltransferase(acceptor-unspecific) | UDPglucuronate + Estriol <-> UDP + 16-Glucuronide-estriol | cytosol | 2.4.1.17 | KMAKEL_19580 | -
UDP-glucuronate beta-D-glucuronosyltransferase | UDPglucuronate + Trichloroethanol <-> UDP + Urochloralic acid | cytosol | 2.4.1.17 | KMAKEL_19580 | -
3'-Phosphoadenylylsulfate:phenol sulfotransferase | 3-phosphoadenylylsulfate + Phenol -> H+ + Adenosine 3-5-bisphosphate + Arylsulfate | cytosol | 2.8.2.1 | - | -
rxn11787 | UDPglucuronate + SN-38 <-> UDP + SN-38G | cytosol | 2.4.1.17 | KMAKEL_19580 | -
rxn11789 | UDPglucuronate + Codeine <-> UDP + Codeine-6-glucuronide | cytosol | 2.4.1.17 | KMAKEL_19580 | -
rxn11790 | UDPglucuronate + Morphine <-> UDP + Morphine-3-glucuronide | cytosol | 2.4.1.17 | KMAKEL_19580 | -
rxn11791 | UDPglucuronate + Morphine <-> UDP + Morphine-6-glucuronide | cytosol | 2.4.1.17 | KMAKEL_19580 | -
UDPglucuronate beta-D-glucuronosyltransferase (acceptor-unspecific) | UDPglucuronate + ROH <-> UDP + Glucuronide | cytosol | 2.4.1.17 | KMAKEL_19580 | -
UDP-glucuronate glucuronohydrolase | H2O + UDPglucuronate -> UDP + Glucuronate | cytosol | 2.4.1.17 | KMAKEL_19580 | -
UDP-glucuronate glucuronohydrolase | H2O + UDPglucuronate -> UDP + beta-D-Glucuronic acid | cytosol | 2.4.1.17 | KMAKEL_19580 | -
R09426 | UDPglucuronate + 4-(Methylnitrosamino)-1-(3-pyridyl)-1-butanol <-> UDP + 4-(Methylnitrosamino)-1-(3-pyridyl)-1-butanol glucuronide | cytosol | 2.4.1.17 | KMAKEL_19580 | -
R09427 | H+ + UDPglucuronate + 4-(Methylnitrosamino)-1-(3-pyridyl)-1-butanol <-> UDP + NNAL-N-glucuronide | cytosol | 2.4.1.17 | KMAKEL_19580 | -